EMBL GEMs Enterococcus cecorum SA3: Valine, leucine, and isoleucine metabolism
Organism: Enterococcus cecorum SA3
14 reactions and 10 genes.
The model file names no subsystems; reactions are grouped by the subsystem or pathway that their identifiers have in BiGG, VMH, KEGG or MetaCyc, so a group may be only a fragment of its pathway.

1. Acetolactate synthase, EC 2.2.1.6
   H+ + 2 Pyruvate => (S)-2-Acetolactate + CO2  (cytosol)
   Genes: ilvN and WP_060470880.1

2. Dihydroxy-acid dehydratase (2,3-dihydroxy-3-methylbutanoate), EC 4.2.1.9
   (R)-2,3-Dihydroxy-3-methylbutanoate => 3-Methyl-2-oxobutanoate + H2O  (cytosol)
   Genes: WP_060470879.1

3. 2-isopropylmalate synthase, EC 2.3.3.13
   3-Methyl-2-oxobutanoate + Acetyl-CoA + H2O => 3-Carboxy-3-hydroxy-4-methylpentanoate + Coenzyme A + H+  (cytosol)
   Genes: WP_047242345.1

4. 2-isopropylmalate hydratase, EC 4.2.1.33
   2-Isopropylmaleate + H2O <=> 3-Carboxy-3-hydroxy-4-methylpentanoate  (cytosol)
   Genes: WP_047242347.1 and WP_047242348.1

5. Valine transaminase, EC 2.6.1.6
   2-Oxoglutarate + L-Valine <=> 3-Methyl-2-oxobutanoate + L-Glutamate  (cytosol)
   Genes: WP_047241597.1

6. Isoleucine transaminase, EC 2.6.1.42
   2-Oxoglutarate + L-Isoleucine <=> (S)-3-Methyl-2-oxopentanoate + L-Glutamate  (cytosol)
   Genes: WP_047241597.1

7. Leucine transaminase, EC 2.6.1.67
   2-Oxoglutarate + L-Leucine <=> 4-Methyl-2-oxopentanoate + L-Glutamate  (cytosol)
   Genes: WP_047241597.1

8. 3-isopropylmalate dehydrogenase, EC 1.1.1.85
   3-Carboxy-2-hydroxy-4-methylpentanoate + Nicotinamide adenine dinucleotide => 3-Carboxy-4-methyl-2-oxopentanoate + H+ + Nicotinamide adenine dinucleotide - reduced  (cytosol)
   Genes: WP_047242346.1

9. 2-Oxo-4-methyl-3-carboxypentanoate decarboxylation, EC 1.1.1.85
   3-Carboxy-4-methyl-2-oxopentanoate + H+ => 4-Methyl-2-oxopentanoate + CO2  (cytosol)
   Genes: WP_047242346.1 (can also be spontaneous)

10. 3-isopropylmalate dehydratase, EC 4.2.1.33
   3-Carboxy-2-hydroxy-4-methylpentanoate <=> 2-Isopropylmaleate + H2O  (cytosol)
   Genes: WP_047242347.1 and WP_047242348.1

11. L-threonine deaminase, EC 4.3.1.19
   L-Threonine => 2-Oxobutanoate + Ammonium  (cytosol)
   Genes: WP_060470882.1

12. 2-aceto-2-hydroxybutanoate synthase, EC 2.2.1.6
   2-Oxobutanoate + H+ + Pyruvate => (S)-2-Aceto-2-hydroxybutanoate + CO2  (cytosol)
   Genes: ilvN and WP_060470880.1

13. Ketol-acid reductoisomerase (2-Acetolactate), EC 1.1.1.86
   (S)-2-Aceto-2-hydroxybutanoate + H+ + Nicotinamide adenine dinucleotide phosphate - reduced <=> (R)-2,3-Dihydroxy-3-methylpentanoate + Nicotinamide adenine dinucleotide phosphate  (cytosol)
   Genes: WP_060470881.1

14. Dihydroxy-acid dehydratase (2,3-dihydroxy-3-methylpentanoate), EC 4.2.1.9
   (R)-2,3-Dihydroxy-3-methylpentanoate => (S)-3-Methyl-2-oxopentanoate + H2O  (cytosol)
   Genes: WP_060470879.1